Limosilactobacillus_vaginalis_MAG_01__testmultiplegenomes.RAST.fbamodel (TheMEMOLab/SalmonMicrobialGenomeAtlas_SMGA): Folate biosynthesis
Organism: Limosilactobacillus vaginalis
4 reactions and 3 genes.
The model file names no subsystems; reactions are grouped by the subsystem or pathway that their identifiers have in BiGG, VMH, KEGG or MetaCyc, so a group may be only a fragment of its pathway.

1. 2 amino 4 hydroxy 6 hydroxymethyl 7 8 dihydropteridine diphosphate 4 aminobenzoate 2 amino 4 hydroxydihydropteridine 6 methenyltransferase, EC 2.5.1.15
   ABEE + 2-Amino-4-hydroxy-6-hydroxymethyl-7-8-dihydropteridinediphosphate → PPi + H+ + Dihydropteroate  (cytosol_0)
   Genes: Limosilactobacillus_vaginalis_MAG_01__testmultiplegenomes.RAST.CDS.449

2. 2 amino 4 hydroxy 6 hydroxymethyl 7 8 dihydropteridine 4 aminobenzoate 2 amino 4 hydroxydihydropteridine 6 methenyltransferase, EC 2.5.1.15
   ABEE + 6-hydroxymethyl dihydropterin ⇌ H2O + Dihydropteroate  (cytosol_0)
   Genes: Limosilactobacillus_vaginalis_MAG_01__testmultiplegenomes.RAST.CDS.449

3. 7,8-dihydropteroate:L-glutamate ligase (ADP-forming), EC 6.3.2.12, 6.3.2.17
   ATP + L-Glutamate + Dihydropteroate → ADP + Phosphate + H+ + Dihydrofolate  (cytosol_0)
   Genes: Limosilactobacillus_vaginalis_MAG_01__testmultiplegenomes.RAST.CDS.983 and Limosilactobacillus_vaginalis_MAG_01__testmultiplegenomes.RAST.CDS.983

4. 2 Amino 4 hydroxy 6 erythro 1 2 3 trihydroxypropyl dihydropteridine triphosphate hydrolase, EC 3.5.4.16
   2,5-Diamino-6-(5'-triphosphoryl-3',4'-trihydroxy-2'-oxopentyl)- amino-4-oxopyrimidine → H2O + 7,8-Dihydroneopterin 3'-triphosphate  (cytosol_0)
   Genes: Limosilactobacillus_vaginalis_MAG_01__testmultiplegenomes.RAST.CDS.942

Genes: Limosilactobacillus_vaginalis_MAG_01__testmultiplegenomes.RAST.CDS.449, Limosilactobacillus_vaginalis_MAG_01__testmultiplegenomes.RAST.CDS.942, Limosilactobacillus_vaginalis_MAG_01__testmultiplegenomes.RAST.CDS.983